Purine catabolism in Bifidobacterium breve NCFB 2258
Subsystem of AGORA2 Bifidobacterium breve NCFB 2258, a genome-scale metabolic model of Bifidobacterium breve NCFB 2258, version 2.01. It holds 3 reactions and 6 genes.

1. 5aizc decarboxylase (5AIZCDC), EC 4.1.1.21
   5-amino-1-(5-phospho-D-ribosyl)imidazole-4-carboxylate + H+ => 5-amino-1-(5-phospho-D-ribosyl)imidazole + CO2  (cytosol)
   Genes: (B2258_RS02600 and B2258_RS02605) or B2258_RS02605 or B2258_RS02600
   MetaNetX MNXR81638

2. adenosine hydrolase (ADNUC), EC 3.2.2.8
   Adenosine + H2O => Adenine + D-ribose  (cytosol)
   Genes: B2258_RS01720 or B2258_RS07040
   MetaNetX MNXR68287

3. xanthine phosphoribosyltransferase (XPPT), EC 2.4.2.22, 2.4.2.8
   5-Phospho-alpha-D-ribose 1-diphosphate + Xanthine => Diphosphate + Xanthosine 5-phosphate  (cytosol)
   Genes: B2258_RS07420 or B2258_RS04265
   KEGG R02142; MetaNetX MNXR105243